One subsystem of MEint283_SEED_model (joshamilton/Hamilton_acI_2017), a genome-scale metabolic model of an organism or community that the file does not name: 11 reactions and 12 genes.
The model file names no subsystems; reactions are grouped by the subsystem or pathway that their identifiers have in BiGG, VMH, KEGG or MetaCyc, so a group may be only a fragment of its pathway.

1. L-Histidinol-phosphate phosphohydrolase, EC 3.1.3.15
   H2O + L-histidinol-phosphate → L-Histidinol + H+ + Phosphate  (cytosol_0)
   Genes: MEint283_CDS_1388

2. L-Histidinol:NAD+ oxidoreductase, EC 1.1.1.23
   L-Histidinol + NAD ⇌ L-Histidinal + H+ + NADH  (cytosol_0)
   Genes: MEint283_CDS_1389

3. L-Histidinal:NAD+ oxidoreductase, EC 1.1.1.23
   L-Histidinal + H2O + NAD → 2 H+ + L-Histidine + NADH  (cytosol_0)
   Genes: MEint283_CDS_1389

4. Imidazole acetaldehyde:NAD+ oxidoreductase, EC 1.2.1.3
   Imidazole acetaldehyde + H2O + NAD → 2 H+ + NADH + 4-Imidazoleacetate  (cytosol_0)
   Genes: MEint283_CDS_1173 or MEint283_CDS_1172

5. 5-Amino-2-oxopentanoate:2-oxoglutarate aminotransferase, EC 2.6.1.9
   L-histidinol-phosphate + 2-Oxoglutarate ⇌ imidazole acetol-phosphate + L-Glutamate  (cytosol_0)
   Genes: MEint283_CDS_1390 and unknown gene

6. 1-(5-Phospho-D-ribosyl)-ATP:pyrophosphate phosphoribosyl-transferase, EC 2.4.2.17
   ATP + PRPP → PPi + Phosphoribosyl-ATP  (cytosol_0)
   Genes: MEint283_CDS_1386

7. Phosphoribosyl-ATP pyrophosphohydrolase, EC 3.6.1.31
   H2O + Phosphoribosyl-ATP → Phosphoribosyl-AMP + PPi  (cytosol_0)
   Genes: (MEint283_CDS_1395 or MEint283_CDS_1387) and MEint283_CDS_1395

8. 1-(5-phospho-D-ribosyl)-AMP 1,6-hydrolase, EC 3.5.4.19
   H2O + Phosphoribosyl-AMP ⇌ phosphoribosylformiminoaicar-phosphate  (cytosol_0)
   Genes: (MEint283_CDS_1395 or MEint283_CDS_1387) and MEint283_CDS_1395

9. N-(5'-Phospho-D-ribosylformimino)-5-amino-1-, EC 5.3.1.16
   phosphoribosylformiminoaicar-phosphate ⇌ phosphoribulosylformimino-AICAR-phosphate  (cytosol_0)
   Genes: MEint283_CDS_1393 or MEint283_CDS_1395

10. Imidazole-glycerol-3-phosphate synthase, EC 2.4.2.-, 4.1.3.-, 4.3.2.10
   phosphoribulosylformimino-AICAR-phosphate + L-Glutamine → H+ + AICAR + L-Glutamate + D-erythro-imidazol-glycerol-phosphate  (cytosol_0)
   Genes: MEint283_CDS_1394 and MEint283_CDS_1392

11. D-erythro-1-(Imidazol-4-yl)glycerol 3-phosphate hydro-lyase, EC 4.2.1.19
   D-erythro-imidazol-glycerol-phosphate → imidazole acetol-phosphate + H2O  (cytosol_0)
   Genes: MEint283_CDS_1391

Subsystem: Histidine metabolism